Fructose and mannose metabolism in Staphylococcus epidermidis NIHLM023
Subsystem of AGORA2 Staphylococcus epidermidis NIHLM023, a genome-scale metabolic model of Staphylococcus epidermidis NIHLM023, version 2.01. It holds 14 reactions and 25 genes.

reaction | equation | compartment | EC | gene rule | PMID
ETLPT: ATP:erythritol 4-phosphotransferase | ATP + Erythritol <=> ADP + D-Erythritol 4-phosphate | cytosol | - | WP_002446325.1 or HMPREF9983_RS10925 | -
FBA2: D-Fructose 1-Phosphate D-Glyceraldehyde-3-Phosphate-Lyase | D-Fructose 1-phosphate <=> Dihydroxyacetone phosphate + D-Glyceraldehyde | cytosol | 4.1.2.13 | HMPREF9983_RS01835 | -
TRIOK: Triokinase | ATP + D-Glyceraldehyde => ADP + Glyceraldehyde 3-phosphate + proton | cytosol | 2.7.1.28 | HMPREF9983_RS03985 or WP_002499884.1 or WP_002495826.1 or HMPREF9983_RS04820 | -
FK: Fucokinase | ATP + L-fucose => ADP + L-Fucose 1-phosphate + proton | cytosol | 2.7.1.52 | WP_002445886.1 or HMPREF9983_RS10565 | -
HEX4: Hexokinase (D-Mannose:ATP) | ATP + D-Mannose => ADP + proton + D-Mannose 6-phosphate | cytosol | 2.7.1.1, 2.7.1.7 | - | -
MAN6PI: Mannose-6-Phosphate Isomerase | D-Mannose 6-phosphate <=> D-Fructose 6-phosphate | cytosol | 5.3.1.8 | (WP_002447815.1 or HMPREF9983_RS09310 or WP_002476080.1) or HMPREF9983_RS01740 | -
ADP1P: ADP:D-fructose-6-phosphate 1-phosphotransferase | ADP + D-Fructose 6-phosphate <=> AMP + D-Fructose 1,6-bisphosphate + proton | cytosol | - | WP_002447104.1 or HMPREF9983_RS04420 | -
ITPF6PT: ITP:D-fructose-6-phosphate 1-phosphotransferase | D-Fructose 6-phosphate + ITP(3-) <=> D-Fructose 1,6-bisphosphate + proton + IDP(3-) | cytosol | - | WP_002456016.1 or HMPREF9983_RS02335 or HMPREF9983_RS02340 | -
r0191: UTP:D-Fructose-6-Phosphate 1-Phosphotransferase | D-Fructose 6-phosphate + UTP => D-Fructose 1,6-bisphosphate + proton + UDP | cytosol | - | HMPREF9983_RS02340 or HMPREF9983_RS02335 or WP_002456016.1 | -
PMANM: Phosphomannomutase | D-Mannose 1-phosphate <=> D-Mannose 6-phosphate | cytosol | 5.4.2.8 | HMPREF9983_RS04605 | -
SCALDOR: salicylaldehyde:NAD+ oxidoreductase | Water + Nicotinamide adenine dinucleotide + Salicylaldehyde <=> 2 proton + Nicotinamide adenine dinucleotide - reduced + Salicylic acid, o-Hydroxybenzoic acid | cytosol | - | HMPREF9983_RS08690 or WP_002487000.1 | -
XYLI2: xylose isomerase | D-glucose <=> D-Fructose | cytosol | 5.3.1.5 | WP_002446052.1 or HMPREF9983_RS03220 | -
HEX7: Hexokinase (D-Fructose:ATP) | ATP + D-Fructose => ADP + D-Fructose 6-phosphate + proton | cytosol | 2.7.1.1, 2.7.1.4 | WP_002447516.1 or HMPREF9983_RS02650 | -
r0612: UTP:D-Tagatose 6-phosphate 1-phosphotransferase | D-Tagatose 6-phosphate + UTP <=> proton + D-Tagatose 1,6-biphosphate + UDP | cytosol | - | HMPREF9983_RS02335 or WP_002456016.1 or HMPREF9983_RS02340 | -